One subsystem of 2015_08_10_model (marichards/methanococcus), a genome-scale metabolic model of an organism or community that the file does not name: 3 reactions and 2 genes.

1. chorismate pyruvate-lyase (4-hydroxybenzoate-forming), EC 4.1.3.40
   Chorismate -> Pyruvate + 4-Hydroxybenzoate  (cytosol)
   Genes: mmp0543

2. ATP:riboflavin 5'-phosphotransferase, EC 2.7.1.26
   Riboflavin + ATP -> ADP + FMN  (cytosol)

3. rxn03397_c0, EC 2.1.1.-
   S-Adenosyl-L-methionine + 2-Octaprenyl-6-methoxy-1_4-benzoquinone -> H + S-Adenosyl-homocysteine + 2-Octaprenyl-3-methyl-6-methoxy-1_4-benzoquinone  (cytosol)
   Genes: mmp0497

Subsystem: Ubiquionine Biosynthesis